Citrate cycle (TCA cycle) in Veillonella rogosae JCM 15642
Subsystem of 1298595.6 (emmamglass/ProbioticsAndWomensHealth), a genome-scale metabolic model of Veillonella rogosae JCM 15642. It holds 5 reactions and 11 genes.
The model file names no subsystems; reactions are grouped by the subsystem or pathway that their identifiers have in BiGG, VMH, KEGG or MetaCyc, so a group may be only a fragment of its pathway.
Gene identifiers with a prefix, such as vdn:NCTC11831_01868, appear to be sequence matches in KEGG and can belong to other species.

1. Complex_II, EC 1.3.5.1
   Succinate + Q ⇌ QH2 + Fumarate  (cytosol)
   Genes: vdn:NCTC11831_01868 or ddh:Desde_3368 or vdn:NCTC11831_01867 or chy:CHY_0063 or gap:GAPWK_1458

2. Fumarate Hydratase, EC 4.2.1.2
   L-Malate ⇌ H2O + Fumarate  (cytosol)
   Genes: vat:B7L28_07790 or vpr:Vpar_1529 or vpr:Vpar_1657

3. Aconitate Hydratase, EC 4.2.1.3, 4.2.1.4
   Citrate ⇌ H2O + cis-Aconitate  (cytosol)
   Genes: afn:Acfer_0096 or hyf:DTO96_101282

4. Aconitate Hydratase, Cytoplasmic, Putative / Citrate Hydro-Lyase/Aconitase, Putative, EC 4.2.1.3
   H2O + cis-Aconitate ⇌ Isocitrate  (cytosol)
   Genes: afn:Acfer_0096 or hyf:DTO96_101282

5. Pyruvic Carboxylase, EC 6.4.1.1
   ATP + Pyruvate + H2CO3 → ADP + Phosphate + Oxaloacetate + H+  (cytosol)
   Genes: vpr:Vpar_0752